Organism: Mus musculus
Category: Metabolite Pathway / Metabolic

## Description
A triglyceride (TG, triacylglycerol, TAG, or triacylglyceride) is an ester derived from glycerol and three fatty acids. Triglycerides are the main constituents of body fat in humans and other animals, as well as vegetable fat. They are also present in the blood to enable the bidirectional transference of adipose fat and blood glucose from the liver, and are a major component of human skin oils. (Wikipedia) De novo biosynthesis of triglycerides is also known as the phosphatidic acid pathway, and it is mainly associated with the liver and adipose tissue. All membrane-localized enzymes are coloured dark green in the image. First, dihydroxyacetone phosphate (or glycerone phosphate) from glycolysis is used by the cytosolic enzyme glycerol-3-phosphate dehydrogenase [NAD(+)] to synthesize sn-glycerol 3-phosphate. Second, the mitochondrial outer membrane enzyme glycerol-3-phosphate acyltransferase esterifies an acyl-group to the sn-1 position of sn-glycerol 3-phosphate to form 1-acyl-sn-glycerol 3-phosphate (lysophosphatidic acid or LPA). The next three steps are localized to the endoplasmic reticulum membrane. The enzyme 1-acyl-sn-glycerol-3-phosphate acyltransferase converts LPA into phosphatidic acid (1,2-diacyl-sn-glycerol 3-phosphate) by esterifying an acyl-group to the sn-2 position of the glycerol backbone. Next, magnesium-dependent phosphatidate phosphatase catalyzes the conversion of phosphatidic acid into diacylglycerol. Last, the enzyme diacylglycerol O-acyltransferase synthesizes triacylglycerol from diacylglycerol and a fatty acyl-CoA.

## Proteins
Glycerol-3-phosphate dehydrogenase [NAD(+)], cytoplasmic (Gpd1, P13707)

## Metabolites
Anteisoheneicosanoyl-CoA; Coenzyme A; DG(a-21:0/i-12:0/0:0); Dihydroxyacetone phosphate; Glycerol 3-phosphate; Hydrogen Ion; Isododecanoyl-CoA; LysoPA(a-21:0/0:0); NAD; NADH; Octanoyl-CoA; PA(a-21:0/i-12:0); Phosphate; TG(a-21:0/i-12:0/8:0); Water

## Reactions among these elements
1. Dihydroxyacetone phosphate + NADH => Glycerol 3-phosphate + NAD; enzyme: Glycerol-3-phosphate dehydrogenase [NAD(+)], cytoplasmic (Gpd1)
2. Anteisoheneicosanoyl-CoA + Glycerol 3-phosphate => Coenzyme A + LysoPA(a-21:0/0:0); enzyme: Glycerol-3-phosphate acyltransferase (Gpam)
3. LysoPA(a-21:0/0:0) + Isododecanoyl-CoA => Coenzyme A + PA(a-21:0/i-12:0); enzyme: 1-Acyl-sn-glycerol-3-phosphate acyltransferase (Agpat2)
4. PA(a-21:0/i-12:0) + Water => DG(a-21:0/i-12:0/0:0) + Phosphate; enzyme: Phosphatidate phosphatase (Lpin1)
5. DG(a-21:0/i-12:0/0:0) + Octanoyl-CoA => TG(a-21:0/i-12:0/8:0) + Coenzyme A; enzyme: Diacylglycerol O-acyltransferase

## References
PMID 3027100, PMID 3755721, PMID 3015943, PMID 1721057, PMID 16682971, PMID 16141072, PMID 9299423, PMID 14656967, PMID 15367102, PMID 11792863, PMID 11138012, PMID 9789033

Pathway: De Novo Triacylglycerol Biosynthesis TG(a-21:0/i-12:0/8:0) (SMP0146466)